One subsystem of gimme_rna_output (diCenzo-GC/Tn-Core), a genome-scale metabolic model of an organism or community that the file does not name: 78 reactions and 213 genes.
The model file names no subsystems; reactions are grouped by the subsystem or pathway that their identifiers have in BiGG, VMH, KEGG or MetaCyc, so a group may be only a fragment of its pathway.

1. magnesium transport in/out via permease (no H+), EC 1.A.35.-.-
   Mg [cytosol] <-> Mg [extracellular space]
   Genes: (smc00874 or smc00399) or smc01261
   Note: PROTEIN_ASSOCIATION:((corA2 or corA1) or smc01261);PROTEIN_CLASS:TC-1.A.35

2. NAD(P) transhydrogenase, EC 1.6.1.1
   NADH [cytosol] + NADP [cytosol] + 2 H+ [extracellular space] <-> 2 H+ [cytosol] + NAD [cytosol] + NADPH [cytosol]
   Genes: (smc03938 and (smc03950 or smc03939)) or smc00300
   Note: PROTEIN_ASSOCIATION:((pntB and (pntAa or pntAb)) or smc00300);PROTEIN_CLASS:1.6.1.1

3. choline transport via proton symport
   H+ [extracellular space] + Choline [extracellular space] -> H+ [cytosol] + Choline [cytosol]
   Genes: smb20333
   Note: PROTEIN_ASSOCIATION:smb20333 Closed in the default model.

4. Orthophosphate-ABC transport, EC 3.6.3.27, 3.A.1.7.-, 7.3.2.1
   ATP [cytosol] + H2O [cytosol] + Phosphate [extracellular space] <-> H+ [cytosol] + ADP [cytosol] + 2 Phosphate [cytosol]
   Genes: smc02142 and (smc02144 or smc02145) and smc02143 and smc02146
   Note: PROTEIN_ASSOCIATION:(pstB and (pstC or smc02145) and pstA and smc02146);PROTEIN_CLASS:TC-3.A.1.7

5. cytochrome oxidase bd (menaquinol-8: 2 protons)
   2 H+ [cytosol] + 0.5 O2 [cytosol] + Menaquinol 8 [cytosol] -> H2O [cytosol] + Menaquinone 8 [cytosol] + 2 H+ [extracellular space]
   Genes: smb22024 or smb21487 or smb21489 or smb21488 or smc00188 or smc02463 or smc00187
   Note: PROTEIN_ASSOCIATION:(cyoD or cyoA or cyoC or cyoB or fbcB or sdhC or fbcF)

6. Sulfate-ABC transport, EC 3.6.3.25
   ATP [cytosol] + H2O [cytosol] + Sulfate [extracellular space] -> H+ [cytosol] + ADP [cytosol] + Phosphate [cytosol] + Sulfate [cytosol]
   Genes: smb21132 and (smb21130 or sma2067) and (sma2069 or smb21133) and smb21131
   Note: PROTEIN_ASSOCIATION:(smb21132 and (smb21130 or cysA1) and (cysP1 or smb21133) and smb21131)

7. NADH dehydrogenase (ubiquinone-8 & 3.5 protons), EC 1.6.5.3
   4.5 H+ [cytosol] + NADH [cytosol] + Ubiquinone-8 [cytosol] <-> NAD [cytosol] + 3.5 H+ [extracellular space] + Ubiquinol-8 [cytosol]
   Genes: (smc01924 or sma1544) and (smc01925 or sma1538 or sma1541) and (smc01923 or sma1545) and (sma1535 or smc01927) and (smc01917 or sma1526 or smc01919) and (sma1516 or smc01921) and (smc01913 or sma1532) and (smc01922 or sma1519) and (sma1536 or smc01926) and (sma1525 or smc01918) and (smc01920 or sma1523) and (smc01914 or sma1531) and (sma1533 or smc01912) and (smc01915 or sma1529)
   Note: PROTEIN_ASSOCIATION:((nuoK1 or nuoK2) and (nuoL or sma1538 or sma1541) and (nuoJ or nuoJ2) and (nuoN2 or nuoN) and (nuoE1 or nuoE2 or smc01919) and (nuoH2 or nuoH) and (nuoB1 or nuoB2) and (nuoI or nuoI2) and (nuoM2 or nuoM) and (nuoF2 or nuoF1) and (nuoG1 or nuoG2) and (nuoC1 or nuoC2) and (nuoA2 or nuoA1) and (nuoD1 or nuoD2));PROTEIN_CLASS:1.6.5.3

8. fumarate transport inout via proton symport (2 H), EC 2.A.56.-.-
   2 H+ [extracellular space] + Fumarate [extracellular space] -> 2 H+ [cytosol] + Fumarate [cytosol]
   Genes: smb20611
   Note: PROTEIN_ASSOCIATION:dctA;PROTEIN_CLASS:2.A.56 Closed in the default model.

9. EX_pro_L_e
   L-Proline [extracellular space] -> L-Proline [cytosol]
   Genes: sma1328
   Note: PROTEIN_ASSOCIATION:sma1328 Closed in the default model.

10. potassium transport in via proton symport (periplasm), EC 2.A.37.-.-
   H+ [extracellular space] + K+ [extracellular space] -> H+ [cytosol] + K+ [cytosol]
   Genes: (smc00937 and sma1691 and smc01046) or smc00873 or sma1798
   Note: PROTEIN_ASSOCIATION:((trkH and sma1691 and trkA) or kup1 or kup2);PROTEIN_CLASS:2.A.37 Closed in the default model.

11. formate dehydrogenase (quinone-8: 2 protons), EC 1.2.2.1
   3 H+ [cytosol] + Formate [cytosol] + Ubiquinone-8 [cytosol] -> CO2 [cytosol] + 2 H+ [extracellular space] + Ubiquinol-8 [cytosol]
   Genes: sma0002 and sma0005 and sma0007 and sma0009
   Note: PROTEIN_ASSOCIATION:(FdoG and FdoH and FdoI and FdhE);PROTEIN_CLASS:1.2.2.1 Closed in the default model.

12. L-Methionine ABC transport, EC 3.6.3.22
   ATP [cytosol] + H2O [cytosol] + L-Methionine [extracellular space] -> H+ [cytosol] + ADP [cytosol] + L-Methionine [cytosol] + Phosphate [cytosol]
   Genes: smc03157 and smc03158 and smc03159
   Note: PROTEIN_ASSOCIATION:(MetQ and MetI and MetN) Closed in the default model.

13. L-methionine transport via diffusion (extracellular to periplasm)
   L-Methionine [extracellular space] <-> L-Methionine [cytosol]
   Note: PROTEIN_ASSOCIATION:

14. Xanthine ion-coupled transport, EC 2.A.40.-.-
   H+ [extracellular space] + XAN [extracellular space] -> H+ [cytosol] + XAN [cytosol]
   Genes: smc02512 or smb20289 or smc02513
   Note: PROTEIN_ASSOCIATION:(smc02512 or smb20289 or smc02513);PROTEIN_CLASS:TC-2.A.40 Closed in the default model.

15. cytochrome oxidase bo3 (ubiquinol-8: 2.5 protons)
   2.5 H+ [cytosol] + 0.5 O2 [cytosol] + Ubiquinol-8 [cytosol] -> H2O [cytosol] + 2.5 H+ [extracellular space] + Ubiquinone-8 [cytosol]
   Genes: smb21488 or smb22024 or unknown genes and smc00187 and smc00188 and unknown gene) or smb21487 or unknown genes and smc02463) or smb21489
   Note: PROTEIN_ASSOCIATION:(cyoB or cyoD or (Unknown and Unknown and Unknown and Unknown and Unknown and Unknown and Unknown and fbcF and fbcB and Unknown) or cyoA or (Unknown and Unknown and Unknown and Unknown and sdhC) or cyoC)

16. cytochrome-c oxidase (H+/e- = 2), EC 1.9.3.1
   6 H+ [cytosol] + 0.5 O2 [cytosol] + 2 Cytochrome c2+ [cytosol] <-> H2O [cytosol] + 4 H+ [extracellular space] + 2 Cytochrome c3+ [cytosol]
   Genes: (smb21370 or smc00013) and smc03941 and (smc00010 or smb21370) and (smc00009 or smb20174 or smb21368)
   Note: PROTEIN_ASSOCIATION:((smb21370 or ctaE) and smc03941 and (ctaD or smb21370) and (ctaC or smb20174 or smb21368));PROTEIN_CLASS:1.9.3.1,

17. L-Aspartate-ABC transport, EC 3.6.3.21
   ATP [cytosol] + H2O [cytosol] + L-Aspartate [extracellular space] -> H+ [cytosol] + ADP [cytosol] + Phosphate [cytosol] + L-Aspartate [cytosol]
   Genes: smc02121 and smc02119 and smc02118 and smc02120
   Note: PROTEIN_ASSOCIATION:(aapP and aapQ and aapJ and aapM) Closed in the default model.

18. Glucose dehydrogenase (ubiquinone-8 as acceptor)
   Ubiquinone-8 [cytosol] + D-Glucose [extracellular space] + H2O [extracellular space] -> H+ [extracellular space] + Ubiquinol-8 [cytosol] + GLCN [extracellular space]
   Genes: smc00110
   Note: PROTEIN_ASSOCIATION:gcd Closed in the default model.

19. L-Proline-ABC transport, EC 3.6.3.22
   ATP [cytosol] + H2O [cytosol] + L-Proline [extracellular space] -> H+ [cytosol] + ADP [cytosol] + Phosphate [cytosol] + L-Proline [cytosol]
   Genes: (smc04439 or sma1466 or smb21146) or (sma1729 or smc04311 or smb21572 or smb20410)
   Note: PROTEIN_ASSOCIATION:((smc04439 or sma1466 or smb21146) or (proX or smc04311 or smb21572 or smb20410))

20. PIt6, EC 2.A.20.-.-
   H+ [cytosol] + Phosphate [cytosol] -> H+ [extracellular space] + Phosphate [extracellular space]
   Genes: smc00827 or smc02861
   Note: PROTEIN_ASSOCIATION:(smc00827 or pit);PROTEIN_CLASS:TC-2.A.20 Closed in the default model.

21. PIt8, EC 2.A.58.-.-
   Phosphate [extracellular space] + 3 Na+ [extracellular space] <-> Phosphate [cytosol] + 3 Na+ [cytosol]
   Genes: smb20153 or smc00233 or smb21536
   Note: PROTEIN_ASSOCIATION:(smb20153 or smc00233 or smb21536);PROTEIN_CLASS:TC-2.A.58

22. D-Glucose-ABC transport, EC 7.5.2.-
   ATP [cytosol] + H2O [cytosol] + D-Glucose [extracellular space] -> H+ [cytosol] + ADP [cytosol] + Phosphate [cytosol] + D-Glucose [cytosol]
   Genes: (smb20155 and smb20156 and smb20157 and smb20158) or (smc02471 and smc02472 and smc02473 and smc02474) or (smb20231 and smb20232 and smb20233 and smb20235)
   Note: PROTEIN_ASSOCIATION:((smb20155 and smb20156 and smb20157 and smb20158) or (smc02471 and smc02472 and smc02473 and smc02474) or (smb20231 and smb20232 and smb20233 and smb20235))

23. Ammonia transport via diffusion
   NH3 [extracellular space] <-> NH3 [cytosol]
   Genes: smc03807
   Note: PROTEIN_ASSOCIATION:amtB

24. Hypoxanthine ion-coupled transport
   H+ [extracellular space] + HYXN [extracellular space] -> H+ [cytosol] + HYXN [cytosol]
   Genes: smb21281 or sma1717
   Note: PROTEIN_ASSOCIATION:(smb21281 or sma1717) Closed in the default model.

25. succinate transport via proton symport (2 H) (periplasm)
   2 H+ [extracellular space] + Succinate [extracellular space] -> 2 H+ [cytosol] + Succinate [cytosol]
   Genes: smb20611
   Note: PROTEIN_ASSOCIATION:dctA;PROTEIN_CLASS:2.A.56 Closed in the default model.

26. Potassium ABC transporter, EC 3.6.3.10, 3.6.3.12, 7.2.2.d
   ATP [cytosol] + H2O [cytosol] + K+ [extracellular space] -> H+ [cytosol] + ADP [cytosol] + Phosphate [cytosol] + K+ [cytosol]
   Genes: sma2333 and sma2329 and sma2331
   Note: PROTEIN_ASSOCIATION:(kdpA and kdpC and kdpB) Closed in the default model.

27. iron (II) transport via ABC system
   ATP [cytosol] + H2O [cytosol] + Fe2+ [extracellular space] -> H+ [cytosol] + ADP [cytosol] + Phosphate [cytosol] + Fe2+ [cytosol]
   Genes: unknown gene
   Note: PROTEIN_ASSOCIATION:Unknown

28. Biotin ABC transporter
   ATP [cytosol] + H2O [cytosol] + BIOT [extracellular space] -> H+ [cytosol] + ADP [cytosol] + Phosphate [cytosol] + BIOT [cytosol]
   Genes: smc00964
   Note: PROTEIN_ASSOCIATION:smc00964

29. phosphate ABC transporter permease protein
   H+ [cytosol] + PPi [cytosol] -> H+ [extracellular space] + PPi [extracellular space]
   Genes: smc00827 or smc02861
   Note: PROTEIN_ASSOCIATION:(smc00827 or pit) Closed in the default model.

30. Potassium uptake, EC 1.A.1.-.-
   K+ [extracellular space] -> K+ [cytosol]
   Genes: smb21251 or sma1582 or smc04176 or sma0630 or sma0937 or smc00028
   Note: PROTEIN_ASSOCIATION:(smb21251 or sma1582 or smc04176 or sma0630 or sma0937 or smc00028);PROTEIN_CLASS:1.A.1 Closed in the default model.

31. L-proline transport in via proton symport
   H+ [extracellular space] + L-Proline [extracellular space] -> H+ [cytosol] + L-Proline [cytosol]
   Genes: sma1328
   Note: PROTEIN_ASSOCIATION:sma1328 Closed in the default model.

32. cadmium transport out via ABC system, EC 3.6.3.3, 3.6.3.46, 3.A.3.-.-
   ATP [cytosol] + H2O [cytosol] + Cd2+ [cytosol] -> H+ [cytosol] + ADP [cytosol] + Phosphate [cytosol] + Cd2+ [extracellular space]
   Genes: sma1163
   Note: PROTEIN_ASSOCIATION:sma1163;PROTEIN_CLASS:3.A.3 Closed in the default model.

33. cadminum transport out via antiport
   H+ [extracellular space] + K+ [extracellular space] + Cd2+ [cytosol] <-> H+ [cytosol] + K+ [cytosol] + Cd2+ [extracellular space]
   Genes: smc04167
   Note: PROTEIN_ASSOCIATION:smc04167

34. calcium transport in/out via proton antiporter, EC 2.A.19.-.-
   H+ [extracellular space] + Ca2+ [cytosol] <-> H+ [cytosol] + Ca2+ [extracellular space]
   Genes: smc02224
   Note: PROTEIN_ASSOCIATION:chaA;PROTEIN_CLASS:TC-2.A.19

35. cytosine transport in via proton symport
   H+ [extracellular space] + Cytosine [extracellular space] -> H+ [cytosol] + Cytosine [cytosol]
   Genes: smc00922
   Note: PROTEIN_ASSOCIATION:smc00922 Closed in the default model.

36. sulfate transport in via proton symport, EC 2.A.53.-.-
   H+ [extracellular space] + Sulfate [extracellular space] -> H+ [cytosol] + Sulfate [cytosol]
   Genes: smc00476 or smb20070
   Note: PROTEIN_ASSOCIATION:(smc00476 or smb20070);PROTEIN_CLASS:TC-2.A.53 Closed in the default model.

37. Thiamine transport in via proton symport
   H+ [extracellular space] + Thiamin [extracellular space] -> H+ [cytosol] + Thiamin [cytosol]
   Genes: smc00922
   Note: PROTEIN_ASSOCIATION:smc00922 Closed in the default model.

38. nitrate transport in via proton symport
   H+ [extracellular space] + Nitrate [extracellular space] -> H+ [cytosol] + Nitrate [cytosol]
   Genes: smb20436
   Note: PROTEIN_ASSOCIATION:smb20436 Closed in the default model.

39. Nitrate reductase (Menaquinol-8)
   2 H+ [cytosol] + Menaquinol 8 [cytosol] + Nitrate [cytosol] -> H2O [cytosol] + Menaquinone 8 [cytosol] + 2 H+ [extracellular space] + Nitrite [cytosol]
   Genes: sma1236 or smb20984 or smb20986
   Note: PROTEIN_ASSOCIATION:(napA or nirB or narB) Closed in the default model.

40. Nitrate reductase (Ubiquinol-8), EC 1.7.99.4
   2 H+ [cytosol] + Ubiquinol-8 [cytosol] + Nitrate [cytosol] -> H2O [cytosol] + 2 H+ [extracellular space] + Ubiquinone-8 [cytosol] + Nitrite [cytosol]
   Genes: sma1236 or unknown genes and (sma1232 or sma0657) and sma1233) or smb20986
   Note: PROTEIN_ASSOCIATION:(napA or (Unknown and Unknown and (napC or sma0657) and napB) or narB);PROTEIN_CLASS:1.7.99.4 Closed in the default model.

41. Proton sodium antiport
   H+ [cytosol] + Na+ [extracellular space] -> H+ [extracellular space] + Na+ [cytosol]
   Genes: sma1913
   Note: PROTEIN_ASSOCIATION:sma1913 Closed in the default model.

42. glycine reversible transport via sodium symport
   Na+ [extracellular space] + Glycine [extracellular space] -> Glycine [cytosol] + Na+ [cytosol]
   Genes: smc04263
   Note: PROTEIN_ASSOCIATION:smc04263 Closed in the default model.

43. Uracil ion-coupled transport, EC 2.A.40.-.-
   H+ [extracellular space] + Uracil [extracellular space] -> H+ [cytosol] + Uracil [cytosol]
   Genes: smc00922
   Note: PROTEIN_ASSOCIATION:smc00922;PROTEIN_CLASS:TC-2.A.40 Closed in the default model.

44. Thiamin-ABC transport, EC 7.6.2.p
   ATP [cytosol] + H2O [cytosol] + Thiamin [extracellular space] -> H+ [cytosol] + ADP [cytosol] + Phosphate [cytosol] + Thiamin [cytosol]
   Genes: smc03869 and smc03871 and (smc03870 or smc01607)
   Note: PROTEIN_ASSOCIATION:(tbpA and smc03871 and (thiP or smc01607)) Closed in the default model.

45. Urea transport via facilitate diffusion
   Urea [extracellular space] <-> Urea [cytosol]
   Genes: unknown gene
   Note: PROTEIN_ASSOCIATION:Unknown

46. allantoin transport in via proton symport
   H+ [extracellular space] + Allantoin [extracellular space] -> H+ [cytosol] + Allantoin [cytosol]
   Genes: smc00922
   Note: PROTEIN_ASSOCIATION:smc00922 Closed in the default model.

47. nitrite transport in via proton symport
   H+ [extracellular space] + Nitrite [extracellular space] -> H+ [cytosol] + Nitrite [cytosol]
   Genes: smb20436
   Note: PROTEIN_ASSOCIATION:smb20436 Closed in the default model.

48. Fe3+-ABC transport, EC 3.6.3.30, 7.2.2.e
   ATP [cytosol] + H2O [cytosol] + fe3 [extracellular space] -> H+ [cytosol] + ADP [cytosol] + Phosphate [cytosol] + fe3 [cytosol]
   Genes: smc00784 and smc00775 and unknown gene
   Note: PROTEIN_ASSOCIATION:(fbpA and fbpB and Unknown)

49. H2Ot5
   H2O [cytosol] -> H2O [extracellular space]
   Note: PROTEIN_ASSOCIATION:

50. CO2 transport via diffusion
   CO2 [extracellular space] <-> CO2 [cytosol]
   Note: PROTEIN_ASSOCIATION:

51. O2 transport via diffusion
   O2 [extracellular space] <-> O2 [cytosol]
   Note: PROTEIN_ASSOCIATION:

52. transport of 4-hydroxybenzyl alcohol [extraorganism-cytosol](passive)
   4-Hydroxy-benzylalcohol [cytosol] -> 4-Hydroxy-benzylalcohol [extracellular space]
   Note: PROTEIN_ASSOCIATION:

53. 5mta transport irreversible, extracellular
   5-Methylthioadenosine [cytosol] -> 5-Methylthioadenosine [extracellular space]
   Genes: unknown gene
   Note: PROTEIN_ASSOCIATION:Unknown

54. N2 gas transport by diffusion
   N2 [extracellular space] <-> N2 [cytosol]
   Note: PROTEIN_ASSOCIATION:

55. cob(I)alamine transport by diffusion
   Cbl [extracellular space] <-> Cbl [cytosol]
   Note: PROTEIN_ASSOCIATION:

56. Malonate transport via proton symport
   2 H+ [extracellular space] + Malonate [extracellular space] -> 2 H+ [cytosol] + Malonate [cytosol]
   Genes: sma0151 and sma0155 and sma0157
   Note: PROTEIN_ASSOCIATION:(sma0151 and sma0155 and sma0157) Closed in the default model.

57. choline transport via ABC system (periplasm)
   ATP [cytosol] + H2O [cytosol] + Choline [extracellular space] -> H+ [cytosol] + ADP [cytosol] + Phosphate [cytosol] + Choline [cytosol]
   Genes: smc02737 and smc02738 and smc02739
   Note: PROTEIN_ASSOCIATION:(opuC and opuB and opuA) Closed in the default model.

58. proline betaine transport in via ABC system
   ATP [cytosol] + H2O [cytosol] + Stachydrine [extracellular space] -> H+ [cytosol] + ADP [cytosol] + Phosphate [cytosol] + Stachydrine [cytosol]
   Genes: (smc00672 and smc00671 and smc00670) or (smc01642 and smc01643 and smc01644 and smc01645)
   Note: PROTEIN_ASSOCIATION:((hisX and hisW and hisV) or (smc01642 and smc01643 and smc01644 and smc01645)) Closed in the default model.

59. proline betaine transport with Na+ symport
   2 Na+ [extracellular space] + Stachydrine [extracellular space] -> 2 Na+ [cytosol] + Stachydrine [cytosol]
   Genes: smb20333
   Note: PROTEIN_ASSOCIATION:Smc20333 Closed in the default model.

60. L-aspartate transport inout via proton symport (2 H)
   2 H+ [extracellular space] + L-Aspartate [extracellular space] -> 2 H+ [cytosol] + L-Aspartate [cytosol]
   Genes: smb20611
   Note: PROTEIN_ASSOCIATION:dctA Closed in the default model.

61. L-malate transport via proton symport (2 H) (periplasm)
   2 H+ [extracellular space] + L-Malate [extracellular space] -> 2 H+ [cytosol] + L-Malate [cytosol]
   Genes: smb20611
   Note: PROTEIN_ASSOCIATION:dctA;PROTEIN_CLASS:2.A.56 Closed in the default model.

62. D-malate transport via proton symport (2 H) (periplasm)
   2 H+ [extracellular space] + D-Malate [extracellular space] -> 2 H+ [cytosol] + D-Malate [cytosol]
   Genes: smb20611
   Note: PROTEIN_ASSOCIATION:dctA;PROTEIN_CLASS:2.A.56 Closed in the default model.

63. D-mannose transport via PEP:Pyr PTS (periplasm)
   Phosphoenolpyruvate [cytosol] + D-Mannose [extracellular space] <-> Pyruvate [cytosol] + D-mannose-6-phosphate [cytosol]
   Genes: smc02753
   Note: PROTEIN_ASSOCIATION:smc02753;PROTEIN_CLASS:2.7.1.69

64. ZN2t4
   H+ [extracellular space] + K+ [extracellular space] + Zn2+ [cytosol] <-> H+ [cytosol] + K+ [cytosol] + Zn2+ [extracellular space]
   Genes: smc04167
   Note: PROTEIN_ASSOCIATION:smc04167

65. Zinc-ABC transport, EC 3.A.1.15.-, 7.2.2.s
   ATP [cytosol] + H2O [cytosol] + Zn2+ [extracellular space] -> H+ [cytosol] + ADP [cytosol] + Phosphate [cytosol] + Zn2+ [cytosol]
   Genes: smc04244 and smc04245 and smc04243
   Note: PROTEIN_ASSOCIATION:(znuC and znuA and znuB);PROTEIN_CLASS:TC-3.A.1.15 Closed in the default model.

66. LYSt3r
   H+ [extracellular space] + L-Lysine [cytosol] -> H+ [cytosol] + L-Lysine [extracellular space]
   Genes: smc01425
   Note: PROTEIN_ASSOCIATION:smc01425 Closed in the default model.

67. L-lysine ABC transport, EC 3.6.3.21
   ATP [cytosol] + H2O [cytosol] + L-Lysine [extracellular space] -> H+ [cytosol] + ADP [cytosol] + Phosphate [cytosol] + L-Lysine [cytosol]
   Genes: sma0104 and sma0105 and sma0106 and sma0108 and sma0110
   Note: PROTEIN_ASSOCIATION:(sma0104 and sma0105 and sma0106 and sma0108 and sma0110) Closed in the default model.

68. Manganese-ABC transport, EC 3.6.3.35, 3.A.1.15.-, 7.2.2.c
   ATP [cytosol] + H2O [cytosol] + Mn2+ [extracellular space] -> H+ [cytosol] + ADP [cytosol] + Phosphate [cytosol] + Mn2+ [cytosol]
   Genes: smc02508 and smc02507 and smc02509 and smc02506
   Note: PROTEIN_ASSOCIATION:(sitB and sitC and sitA and sitD);PROTEIN_CLASS:3.A.1.15 Closed in the default model.

69. manganese (Mn+2) transport out via proton antiport (periplasm)
   H+ [extracellular space] + Mn2+ [cytosol] -> H+ [cytosol] + Mn2+ [extracellular space]
   Genes: smc02724
   Note: PROTEIN_ASSOCIATION:smc02724 Closed in the default model.

70. manganese transport in via proton symport, EC 2.A.55.-.-
   H+ [extracellular space] + Mn2+ [extracellular space] -> H+ [cytosol] + Mn2+ [cytosol]
   Genes: sma1115
   Note: PROTEIN_ASSOCIATION:sma1115;PROTEIN_CLASS:2.A.55

71. D-Ribose ABC transport, EC 3.6.3.17
   ATP [cytosol] + H2O [cytosol] + D-Ribose [extracellular space] -> H+ [cytosol] + ADP [cytosol] + Phosphate [cytosol] + D-Ribose [cytosol]
   Genes: (smb20316 or smb21345 or smb20349) and (sma1421 or smb20017 or smb20507 or sma1998 or smb20855 or smb21344 or smb20718 or sma0270 or smb20351 or smb20503 or smb20673) and (smb20486 or smb20719 or smc02452 or smb20352 or sma0198 or smc02031 or sma1424 or smc03814 or sma0271 or smb20318 or smb20125 or sma1996 or smb20903 or smb20315 or smb20672 or smb20854 or smc02019 or smb20621 or smb20929 or smb21342)
   Note: PROTEIN_ASSOCIATION:((smb20316 or smb21345 or smb20349) and (sma1421 or smb20017 or araG or sma1998 or smb20855 or smb21344 or smb20718 or sma0270 or smb20351 or smb20503 or smb20673) and (smb20486 or smb20719 or smc02452 or smb20352 or sma0198 or smc02031 or sma1424 or smc03814 or sma0271 or smb20318 or smb20125 or sma1996 or smb20903 or smb20315 or smb20672 or smb20854 or smc02019 or smb20621 or smb20929 or smb21342));PROTEIN_CLASS:3.A.1.2

72. D-ribose transport out via ABC system, EC 3.A.1.2.-
   ATP [cytosol] + H2O [cytosol] + D-Ribose [cytosol] -> H+ [cytosol] + ADP [cytosol] + Phosphate [cytosol] + D-Ribose [extracellular space]
   Genes: (smb20316 or smb21345 or smb20349) and (sma1421 or smb20017 or smb20507 or sma1998 or smb20855 or smb21344 or smb20718 or sma0270 or smb20351 or smb20503 or smb20673) and (smb20486 or smb20719 or smc02452 or smb20352 or sma0198 or smc02031 or sma1424 or smc03814 or sma0271 or smb20318 or smb20125 or sma1996 or smb20903 or smb20315 or smb20672 or smb20854 or smc02019 or smb20621 or smb20929 or smb21342)
   Note: PROTEIN_ASSOCIATION:((smb20316 or smb21345 or smb20349) and (sma1421 or smb20017 or araG or sma1998 or smb20855 or smb21344 or smb20718 or sma0270 or smb20351 or smb20503 or smb20673) and (smb20486 or smb20719 or smc02452 or smb20352 or sma0198 or smc02031 or sma1424 or smc03814 or sma0271 or smb20318 or smb20125 or sma1996 or smb20903 or smb20315 or smb20672 or smb20854 or smc02019 or smb20621 or smb20929 or smb21342));PROTEIN_CLASS:3.A.1.2

73. arginine/ornithine antiporter
   Ornithine [cytosol] + L-Arginine [extracellular space] -> L-Arginine [cytosol] + Ornithine [extracellular space]
   Genes: sma1667 or sma1668
   Note: PROTEIN_ASSOCIATION:(arcD1 or arcD2) Closed in the default model.

74. L-ornithine ABC transport, EC 3.6.3.21
   ATP [cytosol] + H2O [cytosol] + Ornithine [extracellular space] -> H+ [cytosol] + ADP [cytosol] + Phosphate [cytosol] + Ornithine [cytosol]
   Genes: smc02118 and smc02119 and smc02120 and smc02121
   Note: PROTEIN_ASSOCIATION:(aapJ and aapQ and aapM and aapP)

75. Copper transport via ABC system
   ATP [cytosol] + H2O [cytosol] + Cu2+ [extracellular space] -> H+ [cytosol] + ADP [cytosol] + Phosphate [cytosol] + Cu2+ [cytosol]
   Genes: sma0621 or sma0771 or sma1163
   Note: PROTEIN_ASSOCIATION:(fixI2 or sma0771 or sma1163) Closed in the default model.

76. Copper export via ATPase, EC 3.6.3.-, 3.6.3.4, 3.A.3.-.-
   ATP [cytosol] + H2O [cytosol] + Cu2+ [cytosol] -> H+ [cytosol] + ADP [cytosol] + Phosphate [cytosol] + Cu2+ [extracellular space]
   Genes: sma0621 or sma0771 or sma1163
   Note: PROTEIN_ASSOCIATION:(fixI2 or sma0771 or sma1163);PROTEIN_CLASS:3.A.3 Closed in the default model.

77. cobalt transport in/out via permease (no H+)
   Co2+ [cytosol] <-> Co2+ [extracellular space]
   Genes: smc00874 or smc00399
   Note: PROTEIN_ASSOCIATION:(corA2 or corA1)

78. Cobalt ABC transport
   ATP [cytosol] + H2O [cytosol] + Co2+ [extracellular space] -> H+ [cytosol] + ADP [cytosol] + Phosphate [cytosol] + Co2+ [cytosol]
   Genes: smb20056 and smb20057 and smb20058
   Note: PROTEIN_ASSOCIATION:(CbtJ and CbtK and CbtL) Closed in the default model.

Subsystem: Transport